Purine synthesis in Escherichia coli KTE65
Subsystem of AGORA2 Escherichia coli KTE65, a genome-scale metabolic model of Escherichia coli KTE65, version 2.01. It holds 13 reactions and 14 genes.

1. adenylsuccinate lyase, EC 4.3.2.2
   N6-(1,2-Dicarboxyethyl)-AMP ⇌ AMP + Fumarate  (cytosol)
   Genes: (A1U3_RS19440 or WP_000423737.1) or (WP_000423737.1 or A1U3_RS19440)

2. adenylosuccinate lyase, EC 4.3.2.2
   (S)-2-[5-Amino-1-(5-phospho-D-ribosyl)imidazole-4-carboxamido]succinate ⇌ 5-Amino-1-(5-Phospho-D-ribosyl)imidazole-4-carboxamide + Fumarate  (cytosol)
   Genes: (A1U3_RS19440 or WP_000423737.1) or (WP_000423737.1 or A1U3_RS19440)

3. Phosphoribosylaminoimidazolecarboxamide Formyltransferase, EC 2.1.2.3
   10-Formyltetrahydrofolate + 5-Amino-1-(5-Phospho-D-ribosyl)imidazole-4-carboxamide ⇌ 5-Formamido-1-(5-phospho-D-ribosyl)imidazole-4-carboxamide + 5,6,7,8-Tetrahydrofolate  (cytosol)
   Genes: 1182672.3.4322_12.peg

4. IMP Cyclohydrolase, EC 2.1.2.3, 3.5.4.10
   Water + IMP ⇌ 5-Formamido-1-(5-phospho-D-ribosyl)imidazole-4-carboxamide  (cytosol)
   Genes: 1182672.3.4322_12.peg

5. Glutamine Phosphoribosyldiphosphate Amidotransferase, EC 2.4.2.14
   L-glutamine + Water + 5-Phospho-alpha-D-ribose 1-diphosphate → L-glutamate + Diphosphate + 5-Phospho-beta-D-ribosylamine  (cytosol)
   Genes: 1182672.3.2395.peg

6. phosphoribosylglycinamide synthetase, EC 6.3.4.13
   ATP + Glycine + 5-Phospho-beta-D-ribosylamine → ADP + N1-(5-Phospho-D-ribosyl)glycinamide + proton + hydrogenphosphate  (cytosol)
   Genes: 1182672.3.4321.peg

7. phosphoribosylglycinamide formyltransferase, irreversible, EC 2.1.2.2
   10-Formyltetrahydrofolate + N1-(5-Phospho-D-ribosyl)glycinamide → N2-Formyl-N1-(5-phospho-D-ribosyl)glycinamide + proton + 5,6,7,8-Tetrahydrofolate  (cytosol)
   Genes: 1182672.3.2605_3.peg

8. Phosphoribosylformylglycinamidine Synthase, EC 6.3.5.3
   ATP + N2-Formyl-N1-(5-phospho-D-ribosyl)glycinamide + L-glutamine + Water → ADP + 2-(Formamido)-N1-(5-phospho-D-ribosyl)acetamidine + L-glutamate + proton + hydrogenphosphate  (cytosol)
   Genes: 1182672.3.2664_5_6.peg or 1182672.3.2664_5_6.peg

9. phosphoribosylaminoimidazole synthase, EC 6.3.3.1
   ATP + 2-(Formamido)-N1-(5-phospho-D-ribosyl)acetamidine → ADP + 5-amino-1-(5-phospho-D-ribosyl)imidazole + 2 proton + hydrogenphosphate  (cytosol)
   Genes: 1182672.3.2604_8.peg

10. Phosphoribosylaminoimidazole carboxylase, EC 4.1.1.21
   5-amino-1-(5-phospho-D-ribosyl)imidazole + ATP + Bicarbonate → 5-amino-1-(5-phospho-D-ribosyl)imidazole-4-carboxylate + ADP + proton + hydrogenphosphate  (cytosol)
   Genes: 1182672.3.307_15.peg or 1182672.3.308_22.peg

11. phosphoribosylaminoimidazolesuccinocarboxamide synthase, EC 6.3.2.6
   5-amino-1-(5-phospho-D-ribosyl)imidazole-4-carboxylate + L-aspartate + ATP → (S)-2-[5-Amino-1-(5-phospho-D-ribosyl)imidazole-4-carboxamido]succinate + ADP + proton + hydrogenphosphate  (cytosol)
   Genes: 1182672.3.2593_10.peg

12. GAR transformylase-T, EC 2.1.2.-
   ATP + Formate + N1-(5-Phospho-D-ribosyl)glycinamide → ADP + N2-Formyl-N1-(5-phospho-D-ribosyl)glycinamide + proton + hydrogenphosphate  (cytosol)
   Genes: WP_000173466.1 or A1U3_RS15435

13. Insosine Kinase, EC 2.7.1.73
   ATP + Inosine → ADP + proton + IMP  (cytosol)
   Genes: A1U3_RS22735